Cardiolipin Biosynthesis CL(8:0/14:0/a-17:0/18:0) (SMP0309071)

Organism: Mus musculus
Category: Metabolite Pathway / Metabolic

Description:
Cardiolipin (CL) is an important component of the inner mitochondrial membrane where it constitutes about 20% of the total lipid composition. It is essential for the optimal function of numerous enzymes that are involved in mitochondrial energy metabolism (Wikipedia). Cardiolipin biosynthesis occurs mainly in the mitochondria, but there also exists an alternative synthesis route for CDP-diacylglycerol that takes place in the endoplasmic reticulum. This second route may supplement this pathway. All membrane-localized enzymes are coloured dark green in the image. First, dihydroxyacetone phosphate (or glycerone phosphate) from glycolysis is used by the cytosolic enzyme glycerol-3-phosphate dehydrogenase [NAD(+)] to synthesize sn-glycerol 3-phosphate. Second, the mitochondrial outer membrane enzyme glycerol-3-phosphate acyltransferase esterifies an acyl-group to the sn-1 position of sn-glycerol 3-phosphate to form 1-acyl-sn-glycerol 3-phosphate (lysophosphatidic acid or LPA). Third, the enzyme 1-acyl-sn-glycerol-3-phosphate acyltransferase converts LPA into phosphatidic acid (PA or 1,2-diacyl-sn-glycerol 3-phosphate) by esterifying an acyl-group to the sn-2 position of the glycerol backbone. PA is then transferred to the inner mitochondrial membrane to continue cardiolipin synthesis. Fourth, magnesium-dependent phosphatidate cytidylyltransferase catalyzes the conversion of PA into CDP-diacylglycerol. Fifth, CDP-diacylglycerol--glycerol-3-phosphate 3-phosphatidyltransferase synthesizes phosphatidylglycerophosphate (PGP). Sixth, phosphatidylglycerophosphatase and protein-tyrosine phosphatase dephosphorylates PGP to form phosphatidylglycerol (PG). Last, cardiolipin synthase catalyzes the synthesis of cardiolipin by transferring a phosphatidyl group from a second CDP-diacylglycerol to PG. It requires a divalent metal cation cofactor.

Reactions among these elements:
1. Dihydroxyacetone phosphate + NADH => Glycerol 3-phosphate + NAD; catalysed by Glycerol-3-phosphate dehydrogenase [NAD(+)], cytoplasmic (Gpd1)
2. Octanoyl-CoA + Glycerol 3-phosphate => Coenzyme A + LysoPA(8:0/0:0); catalysed by Glycerol-3-phosphate acyltransferase (Gpam)
3. LysoPA(8:0/0:0) + Tetradecanoyl-CoA  => Coenzyme A + PA(8:0/14:0); catalysed by 1-Acyl-sn-glycerol-3-phosphate acyltransferase epsilon

Proteins:
Glycerol-3-phosphate dehydrogenase [NAD(+)], cytoplasmic (Gpd1, P13707); Glycerol-3-phosphate dehydrogenase [NAD(+)], cytoplasmic (Gpd1, Q5DTS5); 1-Acyl-sn-glycerol-3-phosphate acyltransferase epsilon (Agpat5, Q9D1E8); 1-acyl-sn-glycerol-3-phosphate acyltransferase epsilon (Agpat5, Q8CGN6); Phosphatidate cytidylyltransferase 2 (Cds2, Q99L43); Phosphatidate cytidylyltransferase 2 (Cds2, Q6NSU1); CDP-diacylglycerol--glycerol-3-phosphate 3-phosphatidyltransferase, mitochondrial (Pgs1, Q8BHF7); CDP-diacylglycerol--glycerol-3-phosphate 3-phosphatidyltransferase, mitochondrial (Pgs1, Q8R4R7); Phosphatidylglycerophosphatase and protein-tyrosine phosphatase 1 (Ptpmt1, Q66GT5); Phosphatidylglycerophosphatase and protein-tyrosine phosphatase 1 (Ptpmt1, Q9D622); Glycerol-3-phosphate acyltransferase; Cardiolipin synthase

Genes in the diagram:
Gpam, Crls1

Metabolites:
Coenzyme A; Cytidine monophosphate; Cytidine triphosphate; Dihydroxyacetone phosphate; Glycerol 3-phosphate; Hydrogen Ion; LysoPA(8:0/0:0); NAD; NADH; Octanoyl-CoA; PA(8:0/14:0); PG(16:0/16:0); Phosphate; Pyrophosphate; Tetradecanoyl-CoA ; Water

References:
PMID 3027100, PMID 3755721, PMID 3015943, PMID 1721057, PMID 16682971, PMID 16141072